BPE_RA5 (Devlin-Moyer/macaw), a genome-scale metabolic model of an organism or community that the file does not name: subsystems with one or two reactions

- (S)-3-Hydroxy-3-methylglutaryl-CoA ⇌ Acetyl-CoA + Acetoacetate in the system. (S)-3-hydroxy-3-methylglutaryl-CoA acetoacetate-lyase (acetyl-CoA-forming) (EC 4.1.3.4), encoded by BP0556 or BP3695 or BP3847.
- Succinyl-CoA + Acetoacetate ⇌ Succinate + Acetoacetyl-CoA in the system. succinyl-CoA:acetoacetate CoA-transferase (EC 2.8.3.5), encoded by BP2400 or BP1789.
Subsystem: Synthesis and degradation of ketone bodies

- H2O + NAD+ + L-Lysine ⇌ NADH + Ammonia + H+ + L-2-Aminoadipate 6-semialdehyde in the system. L-lysine:NAD+ 6-oxidoreductase (deaminating) (EC 1.4.1.18), encoded by BP3682.
- H2O + (S)-2,3,4,5-Tetrahydropyridine-2-carboxylate ⇌ L-2-Aminoadipate 6-semialdehyde in the system. (S)-2-amino-6-oxohexanoate hydro-lyase (spontaneous) (EC 1.2.1.31, 1.4.1.18), encoded by BP3682.
Subsystem: Tropane, piperidine and pyridine alkaloid biosynthesis

- Hydrogen peroxide + Methanol ⇌ 2 H2O + Formaldehyde in the system. methanol:hydrogen-peroxide oxidoreductase (EC 1.11.1.6, 1.11.1.7, 1.11.1.21), encoded by BP3852.
- (S)-4-Hydroxymandelate ⇌ (R)-4-Hydroxymandelate in the system. (S)-4-Hydroxymandelate racemase (EC 5.1.2.2), encoded by BP1161.
Subsystem: Microbial metabolism in diverse environments

- ATP + CoA + Anthranilate ⇌ Diphosphate + AMP + Anthraniloyl-CoA in the system. Anthranilate:CoA ligase (AMP-forming) (EC 6.2.1.32), encoded by BP0311.
Subsystem: Phenazine biosynthesis

- tRNA + Dimethylallyl diphosphate ⇌ Diphosphate + tRNA containing 6-isopentenyladenosine in the system. delta2-isopentenyl-diphosphate:tRNA isopentenyltransferase (EC 2.5.1.75), encoded by BP0243.
Subsystem: Zeatin biosynthesis

- H2O + 2 NAD+ + L-Histidinol → 2 NADH + 2 H+ + L-Histidine in the system. L-histidinol:NAD+ oxidoreductase (EC 1.1.1.23), encoded by BP3768.
Subsystem: Biosynthesis of amino acids

- Oxygen + 4-Hydroxyphenacyl alcohol ⇌ Formate + 4-Hydroxybenzoate in the system. 2,4'-dihydroxyacetophenone oxidoreductase (C-C-bond-cleaving) (EC 1.13.11.41), encoded by BP3664.
Subsystem: Bisphenol degradation

- H2O + Phosphatidylcholine ⇌ Arachidonate + 1-Acyl-sn-glycero-3-phosphocholine in the system. phosphatidylcholine 2-acylhydrolase (EC 3.1.1.4), encoded by BP0878.
Subsystem: Arachidonic acid metabolism

- Citrate ⇌ Isocitrate in the system. citrate hydroxymutase (EC 4.2.1.3), encoded by BP2014 or BP2369 or BP2021.
Subsystem: Carbon metabolism

- NAD+ + (2S,3S)-2,3-Dihydro-2,3-dihydroxybenzoate ⇌ NADH + H+ + 2,3-Dihydroxybenzoate in the system. 2,3-dihydro-2,3-dihydroxybenzoate:NAD+ oxidoreductase (EC 1.3.1.28), encoded by BP2854 or BP1686.
Subsystem: Biosynthesis of siderophore group nonribosomal peptides

- NAD+ + Retinol ⇌ NADH + H+ + Retinal in the system. retinol:NAD+ oxidoreductase (EC 1.1.1.1, 1.1.1.105), encoded by BP3751 or BP2864 or BP0777 or BP3708 or BP2601 or BP0800 or BP2283.
Subsystem: Retinol metabolism

- Oxygen + 2 H+ + Stearoyl-CoA + 2 Ferrocytochrome b5 → 2 H2O + Oleoyl-CoA + 2 Ferricytochrome b5 in the system. steroyl-CoA,hydrogen-donor:oxygen oxidoreductase (EC 1.14.19.1), encoded by BP1758.
- NADPH + H+ + 3-Oxostearoyl-CoA → NADP+ + 3-Hydroxyoctadecanoyl-CoA in the system. rxn07573 (EC 1.1.1.330), encoded by BP2441 or BP2554 or BP2854 or BP0772 or BP1128 or BP2094 or BP2841 or BP1785 or BP1672 or BP1668 or BP0859 or BP0229 or BP1923 or BP1163 or BP0464 or BP1222 or BP2454 or BP3244 or BP0219 or BP1132 or BP1645 or BP0466 or BP2770 or BP2726 or BP0813 or BP3010 or BP1581 or BP1686 or BP3542 or BP1103 or BP1655 or BP1671.
Subsystem: Biosynthesis of unsaturated fatty acids

- 2-Oxo acid + D-Ornithine ⇌ D-Amino acid + 5-Amino-2-oxopentanoic acid in the system. D-Ornithine:2-oxoglutarate aminotransferase (EC 2.6.1.21), encoded by BP0103 or BP0769.
- 2-Oxo acid + D-Arginine ⇌ D-Amino acid + 5-Guanidino-2-oxopentanoate in the system. D-Arginine:2-oxoglutarate aminotransferase (EC 2.6.1.21), encoded by BP0103 or BP0769.
Subsystem: D-Arginine and D-ornithine metabolism

- ATP + L-Alanine + UDP-N-acetylmuramate ⇌ ADP + Orthophosphate + UDP-N-acetylmuramoyl-L-alanine in the system. UDP-N-acetylmuramate:L-alanine ligase (ADP-forming) (EC 6.3.2.8), encoded by BP3022 or BP3000.
- ATP + D-Glutamate + UDP-N-acetylmuramoyl-L-alanine ⇌ ADP + Orthophosphate + UDP-N-acetylmuramoyl-L-alanyl-D-glutamate in the system. UDP-N-acetylmuramoyl-L-alanine:D-glutamate ligase(ADP-forming) (EC 6.3.2.9), encoded by BP3025.
Subsystem: D-Glutamine and D-glutamate metabolism

- 4-Coumarate → CO2 + 4-Hydroxystyrene in the system. phenylacrylic acid decarboxylase (EC 4.1.1.102), encoded by BP0681.
- Caffeate → CO2 + 3,4-Dihydroxystyrene in the system. rxn02415 (EC 4.1.1.102), encoded by BP0681.
Subsystem: Phenylpropanoid biosynthesis

- ATP + CoA + 2-Furoate ⇌ Diphosphate + AMP + 2-Furoyl-CoA in the system. 2-furoate:CoA ligase (AMP-forming) (EC 6.2.1.31), encoded by BP0624.
- H2O + Acceptor + 2-Furoyl-CoA ⇌ Reduced acceptor + S-(5-Hydroxy-2-furoyl)-CoA in the system. 2-furoyl-CoA:(acceptor) 5-oxidoreductase (hydroxylating) (EC 1.3.99.8), encoded by BP0684A or BP0592.
Subsystem: Furfural degradation

- H2O + Sulfatide → Sulfate + Galactosylceramide in the system. Sulfatide sulfohydrolase; (EC 3.1.6.1, 3.1.6.8), encoded by BP1635.
Subsystem: Sphingolipid metabolism

- Ammonia + Acrylic acid ⇌ H2O + Acrylamide in the system. AMID5 (EC 3.5.1.4), encoded by BP0487 or BP0130 or BP2039 or BP3713 or BP0722 or BP2875.
- 2 H2O + Phenylacetonitrile ⇌ Ammonia + Phenylacetic acid in the system. phenylacetonitrile aminohydrolase (EC 3.5.5.1), encoded by BP2910.
Subsystem: Styrene degradation

- H2O + Biuret ⇌ Ammonia + Urea-1-carboxylate in the system. biuret amidohydrolase (EC 3.5.1.84), encoded by BP3321 or BP2039.
Subsystem: Atrazine degradation

- H2O + Globoside (G00094) ⇌ N-Acetyl-D-galactosamine + Globotriaosylceramide in the system. R05963_c (EC 3.2.1.52), encoded by BP2080.
Subsystem: Glycosphingolipid biosynthesis - globo and isoglobo series

- D-Ribose 5-phosphate + Aminofructose 6-phosphate ⇌ Sedoheptulose 7-phosphate + Iminoerythrose 4-phosphate in the system. sedoheptulose-7-phosphate:D-glyceraldehyde-3-phosphate glycolaldehydetransferase; (EC 2.2.1.1), encoded by BP0999.
Subsystem: Biosynthesis of ansamycins

- H2O + Phosphatidylcholine ⇌ Linoleate + 1-Acyl-sn-glycero-3-phosphocholine in the system. phosphatidylcholine 2-acylhydrolase (EC 3.1.1.4), encoded by BP0878.
Subsystem: Linoleic acid metabolism

- NADH + H+ + Chloral hydrate → H2O + NAD+ + Trichloroethanol in the system. trichloroethanol:NAD+ oxidoreductase (EC 1.1.1.1), encoded by BP3751 or BP2864 or BP0777 or BP3708 or BP2601 or BP0800 or BP2283.
Subsystem: Metabolism of xenobiotics by cytochrome P450

- H2O + NAD+ + 2-trans,6-trans-Farnesal → NADH + H+ + Farnesoic acid in the system. farnesal:NAD+ oxidoreductase (EC 1.2.1.3), encoded by BP0465 or BP0207 or BP0919.
Subsystem: Insect hormone biosynthesis

- NAD+ + CoA + 2-Oxoglutarate → NADH + CO2 + H+ + Succinyl-CoA in the system. 2-Oxoglutarate dehydrogenase complex (EC 1.2.4.2, 1.8.1.4, 2.3.1.61), encoded by BP1124 or BP1126 or BP0995 or BP0618 or BP1729 or BP1125.
Subsystem: Biosynthesis of secondary metabolites

- Oxygen + 3,4-Dihydroxy-L-phenylalanine → 4,5-seco-Dopa in the system. 3,4-dihydroxy-L-phenylalanine:oxygen 4,5-oxidoreductase (decyclizing) (EC 1.13.11.-), encoded by BP2013.
Subsystem: Betalain biosynthesis

- NAD+ + L-Dihydroanticapsin ⇌ NADH + H+ + L-Anticapsin in the system. L-dihydroanticapsin:NAD+ oxidoreductase (EC 1.1.1.385), encoded by BP2554 or BP2854 or BP0772 or BP1128 or BP2841 or BP1785 or BP0229 or BP1923 or BP0464 or BP2454 or BP1645 or BP0466 or BP2770 or BP1686.
- NADH + H+ + (3E)-3-[(1R,5R,6S)-5-Hydroxy-7-oxabicyclo[4.1.0]heptan-2-ylidene]-2-oxopropanoate ⇌ NAD+ + 3-[(1R,2S,5R,6S)-5-Hydroxy-7-oxabicyclo[4.1.0]heptan-2-yl]-2-oxopropanoate in the system. R11067, encoded by BP0813 or BP3010.
Subsystem: Biosynthesis of antibiotics

- NADPH + H+ + dTDP-3,4-dioxo-2,6-dideoxy-D-glucose ⇌ NADP+ + dTDP-4-oxo-2,6-dideoxy-D-allose in the system. dTDP-4-oxo-2,6-dideoxy-D-allose:NADP+ 3-oxidoreductase (EC 1.1.1.-), encoded by BP0901 or BP0977.
- NADPH + H+ + dTDP-4-oxo-2-deoxy-alpha-D-pentos-2-ene ⇌ NADP+ + dTDP-4-oxo-2-deoxy-beta-L-xylose in the system. dTDP-4-oxo-2-deoxy-beta-L-xylose:NADP+ oxidoreductase (EC 1.1.1.-), encoded by BP0901 or BP0977.
Subsystem: Polyketide sugar unit biosynthesis